One subsystem of 1338.85 (emmamglass/PATHGENN), a genome-scale metabolic model of Streptococcus intermedius: 11 reactions and 10 genes.
The model file names no subsystems; reactions are grouped by the subsystem or pathway that their identifiers have in BiGG, VMH, KEGG or MetaCyc, so a group may be only a fragment of its pathway.
Gene identifiers with a prefix, such as sie:SCIM_0062, appear to be sequence matches in KEGG and can belong to other species.

1. Acetaldehyde Dehydrogenase (Acetylating), EC 1.2.1.10
   NAD + CoA + Acetaldehyde <-> NADH + Acetyl-CoA + H+  (cytosol)
   Genes: sie:SCIM_0062

2. 3-oxo-5,6-dehydrosuberyl-CoA thiolase, EC 2.3.1.16
   (5Z)-7-carboxy-3-oxohept-5-enoyl-CoA + CoA <-> Acetyl-CoA + 5-Carboxy-2-pentenoyl-CoA  (cytosol)
   Genes: nfa:NFA_41970

3. Succinyl-CoA:acetyl-CoA C-acyltransferase, EC 2.3.1.-, 2.3.1.16, 2.3.1.174
   Acetyl-CoA + Succinyl-CoA <-> 3-Oxoadipyl-CoA + CoA  (cytosol)

4. (S)-3-hydroxyacyl-CoA:NAD+ oxidoreductase, EC 1.1.1.157, 1.1.1.35
   (3S)-3-Hydroxyadipyl-CoA + NAD <-> 3-Oxoadipyl-CoA + NADH + H+  (cytosol)

5. 2,3-Dehydroadipyl-Coa Hydratase, EC 4.2.1.17
   (3S)-3-Hydroxyadipyl-CoA <-> 5-Carboxy-2-pentenoyl-CoA + H2O  (cytosol)
   Genes: dex:HWD60_13890

6. Phenylalanine Transaminase, EC 2.6.1.1, 2.6.1.5, 2.6.1.57
   L-Glutamate + Phenylpyruvate <-> 2-Oxoglutarate + L-Phenylalanine  (cytosol)
   Genes: mdv:C5Q96_00430

7. L-phenylalanine:oxygen oxidoreductase (decarboxylating), EC 1.11.1.21, 1.11.1.7, 1.13.12.9
   O2 + L-Phenylalanine -> H2O + CO2 + 2-Phenylacetamide  (cytosol)

8. 2-phenylacetamide amidohydrolase, EC 3.5.1.4
   2-Phenylacetamide + H2O + H+ <-> PACT + NH3  (cytosol)
   Genes: vei:Veis_0353 or fbt:D770_25305 or lagg:B0E33_10030

9. Phenylacetate-Coa Ligase, EC 6.2.1.30
   ATP + CoA + PACT -> Phenylacetyl-CoA + PPi + AMP + 2 H+  (cytosol)
   Genes: dwd:DSCW_47150 or dba:Dbac_1405

10. Caffeoyl-CoA O-methyltransferase, EC 2.1.1.104
   Caffeoyl-CoA + S-Adenosyl-L-methionine <-> Feruloyl-CoA + S-Adenosyl-homocysteine + H+  (cytosol)
   Genes: sgn:SGRA_1551

11. 2-(1,2-Epoxy-1,2-Dihydrophenyl)Acetyl-Coa Isomerase, EC 5.3.3.18
   2-Oxepin-2(3H)-ylideneacetyl-CoA -> 2-(1,2-Epoxy-1,2-dihydrophenyl)acetyl-CoA  (cytosol)
   Genes: nfa:NFA_41970

Genes: sie:SCIM_0062, mdv:C5Q96_00430, vei:Veis_0353, fbt:D770_25305, lagg:B0E33_10030, sgn:SGRA_1551, dex:HWD60_13890, dwd:DSCW_47150, dba:Dbac_1405, nfa:NFA_41970

Subsystem: Phenylalanine metabolism